Pathway: Degradation of aromatic compounds - Xenorhabdus nematophila AN6/1
KEGG pathway xnm01220
Organism: Xenorhabdus nematophila AN6/1 (Prokaryotes > Bacteria > Enterobacteria > Xenorhabdus)
Derived from the reference map by orthology, which does not show that the pathway is active here.
Class: Pathway map

[Homoprotocatechuate degradation, homoprotocatechuate => 2-oxohept-3-enedioate (module M00533, complete in this genome)]
Step 1: 3,4-Dihydroxyphenylacetate => 2-Hydroxy-5-carboxymethylmuconate semialdehyde. 3,4-Dihydroxyphenylacetate + Oxygen <=> 2-Hydroxy-5-carboxymethylmuconate semialdehyde (R03303, EC 1.13.11.15). Catalysed by 3,4-dihydroxyphenylacetate 2,3-dioxygenase: XNC2_0805.
Step 2: 2-Hydroxy-5-carboxymethylmuconate semialdehyde => 5-Carboxymethyl-2-hydroxymuconate. 2-Hydroxy-5-carboxymethylmuconate semialdehyde + NAD+ + H2O <=> 5-Carboxymethyl-2-hydroxymuconate + NADH + H+ (R04418, EC 1.2.1.60). Catalysed by 5-carboxymethyl-2-hydroxymuconic-semialdehyde dehydrogenase: betB (XNC2_0806).
Step 3: 5-Carboxymethyl-2-hydroxymuconate <=> 5-Carboxy-2-oxohept-3-enedioate (R04379, EC 5.3.3.10). Catalysed by 5-carboxymethyl-2-hydroxymuconate isomerase: XNC2_0804.
Step 4: 5-Carboxy-2-oxohept-3-enedioate => 2-Hydroxyhepta-2,4-dienedioate. 5-Carboxy-2-oxohept-3-enedioate <=> 2-Hydroxyhepta-2,4-dienedioate + CO2 (R04380, EC 4.1.1.68). Catalysed by 5-oxopent-3-ene-1,2,5-tricarboxylate decarboxylase / 2-hydroxyhepta-2,4-diene-1,7-dioate isomerase: XNC2_0807, XNC2_0808.
Step 5: 2-Hydroxyhepta-2,4-dienedioate => 2-Oxohept-3-enedioate. 2-Oxohept-3-enedioate <=> 2-Hydroxyhepta-2,4-dienedioate (R04134, EC 5.3.3.-). Catalysed by 5-oxopent-3-ene-1,2,5-tricarboxylate decarboxylase / 2-hydroxyhepta-2,4-diene-1,7-dioate isomerase: XNC2_0807, XNC2_0808.

[Further reactions]
* 2-Hydroxymuconate <=> gamma-Oxalocrotonate (R03966, EC 5.3.2.6). Catalysed by 4-oxalocrotonate tautomerase: XNC2_4405.
* 4-Hydroxy-2-oxopentanoate => Pyruvate + Acetaldehyde. Acetaldehyde + Pyruvate <=> 4-Hydroxy-2-oxopentanoate (R00750, EC 4.1.3.39). Catalysed by 4-hydroxy 2-oxovalerate aldolase: XNC2_0241.
* 2-Hydroxy-5-methyl-cis,cis-muconate <=> 2-Oxo-5-methyl-cis-muconate (R05389, EC 5.3.2.6). Catalysed by 4-oxalocrotonate tautomerase: XNC2_4405.
* Phenol => 4-Hydroxybenzoate. 4-Hydroxybenzoate <=> Phenol + CO2 (R01238, EC 4.1.1.61). Catalysed by flavin prenyltransferase: ubiX (XNC2_3037).
* 4-Hydroxyphenylacetate => 3,4-Dihydroxyphenylacetate. 4-Hydroxyphenylacetate + Oxygen + NADH + H+ <=> 3,4-Dihydroxyphenylacetate + NAD+ + H2O (R02698, EC 1.14.14.9). Catalysed by 4-hydroxyphenylacetate 3-monooxygenase: XNC2_0437, XNC2_0439, XNC2_0797; flavin reductase (NADH): ycdH (XNC2_0796).
* 1-Hydroxymethylnaphthalene => 1-Naphthaldehyde. 1-Hydroxymethylnaphthalene + NAD+ <=> 1-Naphthaldehyde + NADH + H+ (R06917, EC 1.1.1.1). Catalysed by S-(hydroxymethyl)glutathione dehydrogenase / alcohol dehydrogenase: adhC (XNC2_1987); alcohol dehydrogenase: yiaY (XNC2_1468).
* (2-Naphthyl)methanol => 2-Naphthaldehyde. (2-Naphthyl)methanol + NAD+ <=> 2-Naphthaldehyde + NADH + H+ (R06927, EC 1.1.1.1). Catalysed by S-(hydroxymethyl)glutathione dehydrogenase / alcohol dehydrogenase: adhC; alcohol dehydrogenase: yiaY.

[Modules complete in this genome]
* Homoprotocatechuate degradation, homoprotocatechuate => 2-oxohept-3-enedioate (M00533)
